Model Exported from COBRA Toolbox (hongzhonglu/yeast_GEM_multi_omics_analysis): Folate biosynthesis
Organism: Saccharomyces cerevisiae S288C
10 reactions and 8 genes.

reaction | equation | compartment | EC | gene rule | PMID
4-amino-4-deoxychorismate synthase | chorismate + L-glutamine → 4-amino-4-deoxychorismate + L-glutamate | cytoplasm | - | ABZ1 | -
4-aminobenzoate synthase | 4-amino-4-deoxychorismate → 4-aminobenzoate + H+ + pyruvate | cytoplasm | - | ABZ2 | -
dihydrofolate synthase | 7,8-dihydropteroate + ATP + L-glutamate → ADP + dihydrofolic acid + H+ + phosphate | cytoplasm | - | FOL3 | -
dihydrofolate reductase | dihydrofolic acid + H+ + NADPH → NADP(+) + THF | cytoplasm | - | DFR1 | -
dihydroneopterin aldolase | 7,8-dihydroneopterin → 2-amino-6-(hydroxymethyl)-7,8-dihydropteridin-4-ol + glycolaldehyde | cytoplasm | - | FOL1 | -
dihydropteroate synthase | 2-amino-6-(hydroxymethyl)-7,8-dihydropteridin-4-ol + 4-aminobenzoate → 7,8-dihydropteroate + H2O | cytoplasm | - | FOL1 | -
GTP cyclohydrolase I | GTP + H2O → 7,8-dihydroneopterin 3'-triphosphate + formate + H+ | cytoplasm | - | FOL2 | -
alkaline phosphatase (dihydroneopterin) | 7,8-dihydroneopterin 3'-triphosphate + 3 H2O → 7,8-dihydroneopterin + 2 H+ + 3 phosphate | cytoplasm | - | PHO8 | -
dihydroneopterin triphosphate pyrophosphatase | 7,8-dihydroneopterin 3'-triphosphate + H2O → 7,8-dihydroneopterin 3'-phosphate + diphosphate + H+ | cytoplasm | - | - | -
dihydroneopterin monophosphate dephosphorylase | 7,8-dihydroneopterin 3'-phosphate + H2O → 7,8-dihydroneopterin + phosphate | cytoplasm | - | GET3 | -